One subsystem of Lactobacillus sp. HMSC068B07 (Tjmoutinho/Lactobacillus), a genome-scale metabolic model of Lactobacillus sp. HMSC068B07: 3 reactions and 6 genes.
The model file names no subsystems; reactions are grouped by the subsystem or pathway that their identifiers have in BiGG, VMH, KEGG or MetaCyc, so a group may be only a fragment of its pathway.

reaction | equation | compartment | EC | gene rule | PMID
2-phenylacetamide amidohydrolase | H2O + H+ + 2-Phenylacetamide <=> NH3 + PACT | cytosol | 3.5.1.4 | 1715120_._3_._peg_._1630 | -
acetaldehyde:NAD+ oxidoreductase (CoA-acetylating) | NAD + CoA + Acetaldehyde <=> NADH + Acetyl-CoA + H+ | cytosol | 1.2.1.10 | 1715120_._3_._peg_._2714 | -
L-Phenylalanine:2-oxoglutarate aminotransferase | 2-Oxoglutarate + L-Phenylalanine <=> L-Glutamate + Phenylpyruvate | cytosol | 2.6.1.1, 2.6.1.5, 2.6.1.57 | (1715120_._3_._peg_._1444 or 1715120_._3_._peg_._2186) or (1715120_._3_._peg_._1264 or 1715120_._3_._peg_._2569) | -

Genes: 1715120_._3_._peg_._1630, 1715120_._3_._peg_._2714, 1715120_._3_._peg_._1444, 1715120_._3_._peg_._2186, 1715120_._3_._peg_._1264, 1715120_._3_._peg_._2569

Subsystem: Phenylalanine metabolism